AGORA2 Escherichia coli 2756500: Nucleotide salvage pathway
Organism: Escherichia coli 2756500
4 reactions and 6 genes.

- Adenine + 5-Phospho-alpha-D-ribose 1-diphosphate => AMP + Diphosphate in the cytosol. Adenine Phosphoribosyltransferase (EC 2.4.2.7, 2.4.2.8), encoded by WP_000127356.1 or EC2756500_RS03815.
- Guanine + 5-Phospho-alpha-D-ribose 1-diphosphate => GMP + Diphosphate in the cytosol. Guanine Phosphoribosyltransferase (EC 2.4.2.22, 2.4.2.7, 2.4.2.8), encoded by EC2756500_RS02045 or EC2756500_RS02730.
- Hypoxanthine + 5-Phospho-alpha-D-ribose 1-diphosphate => IMP + Diphosphate in the cytosol. Hypoxanthine Phosphoribosyltransferase (Hypoxanthine) (EC 2.4.2.8), encoded by EC2756500_RS02045.
- 5-Phospho-alpha-D-ribose 1-diphosphate + uracil => Diphosphate + UMP in the cytosol. uracil phosphoribosyltransferase (EC 2.4.2.9), encoded by unknown gene and (EC2756500_RS15195 or WP_001295473.1).